One subsystem of AGORA2 Helicobacter pylori PeCan4, a genome-scale metabolic model of Helicobacter pylori PeCan4, version 2.01: 5 reactions and 7 genes.
Reactions are grouped by the subsystem they have in other AGORA2 strains.

- S-Alkyl-L-cysteine S-oxide <=> 2-aminoacrylic acid + Alkyl sulfenate in the cytoplasm. S-Alkyl-L-cysteine S-oxide alkyl-sulfenate-lyase, encoded by WP_001242824.1.
- 2 Aryl thiol + Hydroperoxide <=> H2O + alcohol + Oxidized thiol-containing reductant (R-S-S-R) in the cytoplasm. thiol-containing-reductant:hydroperoxide oxidoreductase, encoded by WP_000412952.1.
- Acetoacetate + Coenzyme M + NADP+ <=> CO2 + NADPH + 2-(2-Oxopropylthio)ethanesulfonate in the cytoplasm. 2-mercaptoethanesulfonate,acetoacetate:NADP+ oxidoreductase, encoded by WP_000564369.1.
- H+ + NADPH + Oxidized thioredoxin <=> NADP+ + Reduced thioredoxin in the cytoplasm. Thioredoxin reductase (EC 1.8.1.9), encoded by HPPC_RS03995.
- 2 Reduced glutathione + thiosulfate(2-) <=> Oxidized glutathione + Hydrogen sulfide + Sulfite in the cytoplasm. Thiosulfate thiol sulfurtransferase, encoded by HPPC_RS01080 or HPPC_RS04900 or WP_001147635.1.

Subsystem: Sulfur metabolism